Purine metabolism in an organism or community that the file does not name
Subsystem of Pseudomonas_E_sp_S36_bc31_testmultiplegenomes (TheMEMOLab/SalmonMicrobialGenomeAtlas_SMGA), a genome-scale metabolic model of an organism or community that the file does not name. It holds 72 reactions and 67 genes.
The model file names no subsystems; reactions are grouped by the subsystem or pathway that their identifiers have in BiGG, VMH, KEGG or MetaCyc, so a group may be only a fragment of its pathway.

1. ATP diphosphohydrolase diphosphate forming, EC 3.6.1.8
   ATP + H2O → 2 H+ + Diphosphate + AMP  (cytosol)
   Genes: Pseudomonas_E_sp._S36_bc31__testmultiplegenomes.RAST.CDS.5955 or Pseudomonas_E_sp._S36_bc31__testmultiplegenomes.RAST.CDS.1512

2. ATP diphosphate lyase cyclizing 3 5 cyclic AMP forming, EC 4.6.1.1
   ATP → H+ + Diphosphate + CAMP  (cytosol)
   Genes: Pseudomonas_E_sp._S36_bc31__testmultiplegenomes.RAST.CDS.4456

3. adenosine 3 5 phosphate 5 nucleotidohydrolase, EC 3.1.4.17, 3.1.4.53
   H2O + CAMP ⇌ H+ + AMP  (cytosol)
   Genes: Pseudomonas_E_sp._S36_bc31__testmultiplegenomes.RAST.CDS.3618

4. P1 P4 bis5 adenosyl tetraphosphate nucleotidebisphosphohydrolase, EC 3.6.1.41
   H2O + P1,P4-Bis(5'-adenosyl) tetraphosphate → 2 ADP  (cytosol)
   Genes: Pseudomonas_E_sp._S36_bc31__testmultiplegenomes.RAST.CDS.4824

5. ATP AMP phosphotransferase, EC 2.7.4.3
   ATP + H+ + AMP ⇌ 2 ADP  (cytosol)
   Genes: Pseudomonas_E_sp._S36_bc31__testmultiplegenomes.RAST.CDS.3006

6. ATP carbamate phosphotransferase, EC 2.7.2.2
   ATP + CO2 + Ammonium ⇌ 2 H+ + ADP + Carbamoyl phosphate  (cytosol)
   Genes: Pseudomonas_E_sp._S36_bc31__testmultiplegenomes.RAST.CDS.5658

7. AMP phosphoribohydrolase, EC 3.2.2.4
   H2O + AMP ⇌ Alpha-D-Ribose 5-phosphate + Adenine  (cytosol)
   Genes: Pseudomonas_E_sp._S36_bc31__testmultiplegenomes.RAST.CDS.5024

8. AMP diphosphate phospho D ribosyltransferase, EC 2.4.2.7, 2.4.2.8
   Adenine + 5-Phospho-alpha-D-ribose 1-diphosphate → H+ + Diphosphate + AMP  (cytosol)
   Genes: Pseudomonas_E_sp._S36_bc31__testmultiplegenomes.RAST.CDS.2198

9. Adenosine 5 monophosphate phosphohydrolase, EC 3.1.3.5
   H2O + AMP → Phosphate + Adenosine  (cytosol)
   Genes: Pseudomonas_E_sp._S36_bc31__testmultiplegenomes.RAST.CDS.3858 or Pseudomonas_E_sp._S36_bc31__testmultiplegenomes.RAST.CDS.2941 or Pseudomonas_E_sp._S36_bc31__testmultiplegenomes.RAST.CDS.6206

10. Adenosine aminohydrolase, EC 3.5.4.4
   H2O + H+ + Adenosine → Ammonium + Inosine  (cytosol)
   Genes: Pseudomonas_E_sp._S36_bc31__testmultiplegenomes.RAST.CDS.3418

11. Inosine ribohydrolase, EC 3.2.2.1, 3.2.2.2, 3.2.2.8
   H2O + Inosine ⇌ D-Ribose + Hypoxanthine  (cytosol)
   Genes: Pseudomonas_E_sp._S36_bc31__testmultiplegenomes.RAST.CDS.2011

12. IMP diphosphate phospho D ribosyltransferase, EC 2.4.2.8
   5-Phospho-alpha-D-ribose 1-diphosphate + Hypoxanthine → H+ + Diphosphate + IMP  (cytosol)
   Genes: Pseudomonas_E_sp._S36_bc31__testmultiplegenomes.RAST.CDS.5258

13. Inosine 5 monophosphate phosphohydrolase, EC 3.1.3.5, 3.1.3.99
   H2O + IMP → Phosphate + Inosine  (cytosol)
   Genes: Pseudomonas_E_sp._S36_bc31__testmultiplegenomes.RAST.CDS.2941 or Pseudomonas_E_sp._S36_bc31__testmultiplegenomes.RAST.CDS.6206 or (Pseudomonas_E_sp._S36_bc31__testmultiplegenomes.RAST.CDS.1656 or Pseudomonas_E_sp._S36_bc31__testmultiplegenomes.RAST.CDS.4487 or Pseudomonas_E_sp._S36_bc31__testmultiplegenomes.RAST.CDS.2941)

14. IMP 1 2 hydrolase decyclizing, EC 2.1.2.3, 3.5.4.10
   H2O + IMP ⇌ 5-Formamido-1-(5-phospho-D-ribosyl)imidazole-4-carboxamide  (cytosol)
   Genes: Pseudomonas_E_sp._S36_bc31__testmultiplegenomes.RAST.CDS.3482

15. 10 Formyltetrahydrofolate 5 phosphoribosyl 5 amino 4 imidazolecarboxamide formyltransferase, EC 2.1.2.3
   10-Formyltetrahydrofolate + 5-Amino-1-(5-Phospho-D-ribosyl)imidazole-4-carboxamide ⇌ 5,6,7,8-Tetrahydrofolate + 5-Formamido-1-(5-phospho-D-ribosyl)imidazole-4-carboxamide  (cytosol)
   Genes: Pseudomonas_E_sp._S36_bc31__testmultiplegenomes.RAST.CDS.3482

16. 10 Formyltetrahydrofolate 5 phosphoribosylglycinamide formyltransferase, EC 2.1.2.2
   10-Formyltetrahydrofolate + N1-(5-Phospho-D-ribosyl)glycinamide ⇌ H+ + 5,6,7,8-Tetrahydrofolate + N2-Formyl-N1-(5-phospho-D-ribosyl)glycinamide  (cytosol)
   Genes: Pseudomonas_E_sp._S36_bc31__testmultiplegenomes.RAST.CDS.21

17. 5 Phosphoribosylformylglycinamide L glutamine amido ligase ADP forming, EC 6.3.5.3
   ATP + H2O + L-Glutamine + N2-Formyl-N1-(5-phospho-D-ribosyl)glycinamide → H+ + ADP + Phosphate + L-Glutamate + 2-(Formamido)-N1-(5-phospho-D-ribosyl)acetamidine  (cytosol)
   Genes: Pseudomonas_E_sp._S36_bc31__testmultiplegenomes.RAST.CDS.3078 and Pseudomonas_E_sp._S36_bc31__testmultiplegenomes.RAST.CDS.3078

18. 2 Formamido N1 5 phosphoribosylacetamidine cyclo ligase ADP forming, EC 6.3.3.1
   ATP + 2-(Formamido)-N1-(5-phospho-D-ribosyl)acetamidine → H+ + ADP + Phosphate + 5-amino-1-(5-phospho-D-ribosyl)imidazole  (cytosol)
   Genes: Pseudomonas_E_sp._S36_bc31__testmultiplegenomes.RAST.CDS.22

19. 5 amino 1 5 phospho D ribosylimidazole carbon dioxide ligase ADP forming, EC 6.3.4.18
   ATP + Bicarbonate + 5-amino-1-(5-phospho-D-ribosyl)imidazole → H+ + ADP + Phosphate + 5-phosphoribosyl-5-carboxyaminoimidazole  (cytosol)
   Genes: Pseudomonas_E_sp._S36_bc31__testmultiplegenomes.RAST.CDS.4320

20. 5 carboxyamino 1 5 phospho D ribosylimidazole carboxymutase, EC 5.4.99.18
   5-phosphoribosyl-5-carboxyaminoimidazole ⇌ 5-amino-1-(5-phospho-D-ribosyl)imidazole-4-carboxylate  (cytosol)
   Genes: Pseudomonas_E_sp._S36_bc31__testmultiplegenomes.RAST.CDS.4319

21. 1 5 Phosphoribosyl 5 amino 4 carboxyimidazole L aspartate ligase ADP forming, EC 6.3.2.6
   ATP + L-Aspartate + 5-amino-1-(5-phospho-D-ribosyl)imidazole-4-carboxylate → H+ + ADP + Phosphate + (S)-2-[5-Amino-1-(5-phospho-D-ribosyl)imidazole-4-carboxamido]succinate  (cytosol)
   Genes: Pseudomonas_E_sp._S36_bc31__testmultiplegenomes.RAST.CDS.2694

22. 1 5 Phosphoribosyl 5 amino 4 N succinocarboxamide imidazole AMP lyase, EC 4.3.2.2
   (S)-2-[5-Amino-1-(5-phospho-D-ribosyl)imidazole-4-carboxamido]succinate ⇌ H+ + Fumarate + 5-Amino-1-(5-Phospho-D-ribosyl)imidazole-4-carboxamide  (cytosol)
   Genes: Pseudomonas_E_sp._S36_bc31__testmultiplegenomes.RAST.CDS.449

23. 1 5 Phosphoribosyl 5 amino 4 imidazolecarboxamide pyrophosphate phosphoribosyltransferase, EC 2.4.2.7
   H+ + Diphosphate + 5-Amino-1-(5-Phospho-D-ribosyl)imidazole-4-carboxamide ⇌ 5-Phospho-alpha-D-ribose 1-diphosphate + 5a4icamide  (cytosol)
   Genes: Pseudomonas_E_sp._S36_bc31__testmultiplegenomes.RAST.CDS.2198

24. 5 phosphoribosylamine diphosphate phospho alpha D ribosyltransferase glutamate amidating, EC 2.4.2.14
   H2O + L-Glutamine + 5-Phospho-alpha-D-ribose 1-diphosphate → H+ + Diphosphate + L-Glutamate + 5-Phospho-beta-D-ribosylamine  (cytosol)
   Genes: Pseudomonas_E_sp._S36_bc31__testmultiplegenomes.RAST.CDS.2102

25. 5 Phospho D ribosylamine glycine ligase ADP forming, EC 6.3.4.13
   ATP + Glycine + 5-Phospho-beta-D-ribosylamine → H+ + ADP + Phosphate + N1-(5-Phospho-D-ribosyl)glycinamide  (cytosol)
   Genes: Pseudomonas_E_sp._S36_bc31__testmultiplegenomes.RAST.CDS.3483

26. GMP diphosphate 5 phospho alpha D ribosyltransferase, EC 2.4.2.22, 2.4.2.7, 2.4.2.8
   5-Phospho-alpha-D-ribose 1-diphosphate + Guanine → H+ + Diphosphate + GMP  (cytosol)
   Genes: Pseudomonas_E_sp._S36_bc31__testmultiplegenomes.RAST.CDS.5258

27. ATP GMP phosphotransferase, EC 2.7.4.8
   ATP + H+ + GMP ⇌ ADP + GDP  (cytosol)
   Genes: Pseudomonas_E_sp._S36_bc31__testmultiplegenomes.RAST.CDS.4385

28. Guanosine 5 monophosphate phosphohydrolase, EC 3.1.3.5
   H2O + GMP → Phosphate + Guanosine  (cytosol)
   Genes: Pseudomonas_E_sp._S36_bc31__testmultiplegenomes.RAST.CDS.2941 or Pseudomonas_E_sp._S36_bc31__testmultiplegenomes.RAST.CDS.6206 or (Pseudomonas_E_sp._S36_bc31__testmultiplegenomes.RAST.CDS.4487 or Pseudomonas_E_sp._S36_bc31__testmultiplegenomes.RAST.CDS.1656 or Pseudomonas_E_sp._S36_bc31__testmultiplegenomes.RAST.CDS.2941)

29. Guanosine ribohydrolase, EC 3.2.2.1, 3.2.2.8
   H2O + Guanosine ⇌ D-Ribose + Guanine  (cytosol)
   Genes: Pseudomonas_E_sp._S36_bc31__testmultiplegenomes.RAST.CDS.2011

30. Guanine aminohydrolase, EC 3.5.4.3
   H2O + H+ + Guanine → Ammonium + Xanthine  (cytosol)
   Genes: Pseudomonas_E_sp._S36_bc31__testmultiplegenomes.RAST.CDS.3413 or Pseudomonas_E_sp._S36_bc31__testmultiplegenomes.RAST.CDS.2213

31. hypoxanthine NAD plus oxidoreductase, EC 1.17.1.4
   H2O + NAD+ + Hypoxanthine ⇌ H+ + NADH + Xanthine  (cytosol)
   Genes: Pseudomonas_E_sp._S36_bc31__testmultiplegenomes.RAST.CDS.2211 or Pseudomonas_E_sp._S36_bc31__testmultiplegenomes.RAST.CDS.1817 or Pseudomonas_E_sp._S36_bc31__testmultiplegenomes.RAST.CDS.2210 or Pseudomonas_E_sp._S36_bc31__testmultiplegenomes.RAST.CDS.2210

32. xanthine NAD plus oxidoreductase, EC 1.1.1.204, 1.17.1.4
   H2O + NAD+ + Xanthine → H+ + NADH + Urate  (cytosol)
   Genes: Pseudomonas_E_sp._S36_bc31__testmultiplegenomes.RAST.CDS.1817 or (Pseudomonas_E_sp._S36_bc31__testmultiplegenomes.RAST.CDS.2210 and Pseudomonas_E_sp._S36_bc31__testmultiplegenomes.RAST.CDS.2211 and Pseudomonas_E_sp._S36_bc31__testmultiplegenomes.RAST.CDS.2210)

33. XMP pyrophosphate phosphoribosyltransferase, EC 2.4.2.22, 2.4.2.8
   5-Phospho-alpha-D-ribose 1-diphosphate + Xanthine → H+ + Diphosphate + Xanthosine 5'-phosphate  (cytosol)
   Genes: Pseudomonas_E_sp._S36_bc31__testmultiplegenomes.RAST.CDS.4428

34. IMP NAD plus oxidoreductase, EC 1.1.1.205
   H2O + NAD+ + IMP ⇌ H+ + NADH + Xanthosine 5'-phosphate  (cytosol)
   Genes: Pseudomonas_E_sp._S36_bc31__testmultiplegenomes.RAST.CDS.5445

35. Xanthosine 5 phosphate L glutamine amido ligase AMP forming, EC 6.3.5.2
   ATP + H2O + L-Glutamine + Xanthosine 5'-phosphate → 3 H+ + Diphosphate + AMP + L-Glutamate + GMP  (cytosol)
   Genes: Pseudomonas_E_sp._S36_bc31__testmultiplegenomes.RAST.CDS.5446 or Pseudomonas_E_sp._S36_bc31__testmultiplegenomes.RAST.CDS.5446

36. Xanthosine 5 phosphate phosphohydrolase, EC 3.1.3.5
   H2O + Xanthosine 5'-phosphate → Phosphate + Xanthosine  (cytosol)
   Genes: Pseudomonas_E_sp._S36_bc31__testmultiplegenomes.RAST.CDS.2941 or Pseudomonas_E_sp._S36_bc31__testmultiplegenomes.RAST.CDS.6206 or (Pseudomonas_E_sp._S36_bc31__testmultiplegenomes.RAST.CDS.2941 or Pseudomonas_E_sp._S36_bc31__testmultiplegenomes.RAST.CDS.1656 or Pseudomonas_E_sp._S36_bc31__testmultiplegenomes.RAST.CDS.4487)

37. Xanthosine ribohydrolase, EC 3.2.2.1, 3.2.2.8
   H2O + Xanthosine ⇌ D-Ribose + Xanthine  (cytosol)
   Genes: Pseudomonas_E_sp._S36_bc31__testmultiplegenomes.RAST.CDS.2011

38. N6 1 2 dicarboxyethylAMP AMP lyase fumarate forming, EC 4.3.2.2
   N6-(1,2-Dicarboxyethyl)-AMP ⇌ AMP + Fumarate  (cytosol)
   Genes: Pseudomonas_E_sp._S36_bc31__testmultiplegenomes.RAST.CDS.449 or Pseudomonas_E_sp._S36_bc31__testmultiplegenomes.RAST.CDS.449

39. IMP L aspartate ligase GDP forming, EC 6.3.4.4
   GTP + L-Aspartate + IMP → 2 H+ + Phosphate + GDP + N6-(1,2-Dicarboxyethyl)-AMP  (cytosol)
   Genes: Pseudomonas_E_sp._S36_bc31__testmultiplegenomes.RAST.CDS.3583

40. GDP phosphohydrolase, EC 3.6.1.42, 3.6.1.5, 3.6.1.6
   H2O + GDP → 2 H+ + Phosphate + GMP  (cytosol)
   Genes: Pseudomonas_E_sp._S36_bc31__testmultiplegenomes.RAST.CDS.3813

41. ATP GDP phosphotransferase, EC 2.7.4.6
   ATP + GDP ⇌ ADP + GTP  (cytosol)
   Genes: Pseudomonas_E_sp._S36_bc31__testmultiplegenomes.RAST.CDS.5427

42. GTP phosphohydrolase, EC 3.6.1.15, 3.6.1.5, 3.6.5.1
   H2O + GTP → H+ + Phosphate + GDP  (cytosol)
   Genes: Pseudomonas_E_sp._S36_bc31__testmultiplegenomes.RAST.CDS.3598

43. guanosine 3 5 bisdiphosphate 3 diphosphohydrolase, EC 3.1.7.2
   H2O + Guanosine 3',5'-bis(diphosphate) → Diphosphate + GDP  (cytosol)
   Genes: Pseudomonas_E_sp._S36_bc31__testmultiplegenomes.RAST.CDS.4383

44. GTP diphosphohydrolase diphosphate forming, EC 3.6.1.19, 3.6.1.8
   H2O + GTP → 2 H+ + Diphosphate + GMP  (cytosol)
   Genes: Pseudomonas_E_sp._S36_bc31__testmultiplegenomes.RAST.CDS.5955

45. ATP GTP 3 diphosphotransferase, EC 2.7.6.5
   ATP + GTP → 2 H+ + AMP + Guanosine 3'-diphosphate 5'-triphosphate  (cytosol)
   Genes: Pseudomonas_E_sp._S36_bc31__testmultiplegenomes.RAST.CDS.5954 or Pseudomonas_E_sp._S36_bc31__testmultiplegenomes.RAST.CDS.4383

46. GTP pyruvate 2 O phosphotransferase, EC 2.7.1.40
   Pyruvate + GTP → H+ + Phosphoenolpyruvate + GDP  (cytosol)
   Genes: Pseudomonas_E_sp._S36_bc31__testmultiplegenomes.RAST.CDS.5587 or Pseudomonas_E_sp._S36_bc31__testmultiplegenomes.RAST.CDS.2450

47. dATP pyruvate 2 O phosphotransferase, EC 2.7.1.40
   Pyruvate + DATP ⇌ H+ + Phosphoenolpyruvate + DADP  (cytosol)
   Genes: Pseudomonas_E_sp._S36_bc31__testmultiplegenomes.RAST.CDS.5587 or Pseudomonas_E_sp._S36_bc31__testmultiplegenomes.RAST.CDS.2450

48. ATP dADP phosphotransferase, EC 2.7.4.6
   ATP + DADP ⇌ ADP + DATP  (cytosol)
   Genes: Pseudomonas_E_sp._S36_bc31__testmultiplegenomes.RAST.CDS.5427

49. ATP dAMP phosphotransferase, EC 2.7.4.11, 2.7.4.3
   ATP + H+ + DAMP ⇌ ADP + DADP  (cytosol)
   Genes: Pseudomonas_E_sp._S36_bc31__testmultiplegenomes.RAST.CDS.3006

50. dGTP pyruvate 2 O phosphotransferase, EC 2.7.1.40
   Pyruvate + DGTP ⇌ H+ + Phosphoenolpyruvate + DGDP  (cytosol)
   Genes: Pseudomonas_E_sp._S36_bc31__testmultiplegenomes.RAST.CDS.5587 or Pseudomonas_E_sp._S36_bc31__testmultiplegenomes.RAST.CDS.2450

51. ATP dGDP phosphotransferase, EC 2.7.4.6
   ATP + DGDP ⇌ ADP + DGTP  (cytosol)
   Genes: Pseudomonas_E_sp._S36_bc31__testmultiplegenomes.RAST.CDS.5427

52. 2 Deoxyguanosine 5 triphosphate diphosphohydrolase, EC 3.6.1.-, 3.6.1.19
   H2O + DGTP → 2 H+ + Diphosphate + DGMP  (cytosol)
   Genes: Pseudomonas_E_sp._S36_bc31__testmultiplegenomes.RAST.CDS.5955

53. 2 Deoxyguanosine 5 monophosphate phosphohydrolase, EC 3.1.3.5
   H2O + DGMP → Phosphate + Deoxyguanosine  (cytosol)
   Genes: (Pseudomonas_E_sp._S36_bc31__testmultiplegenomes.RAST.CDS.2941 or Pseudomonas_E_sp._S36_bc31__testmultiplegenomes.RAST.CDS.1656 or Pseudomonas_E_sp._S36_bc31__testmultiplegenomes.RAST.CDS.4487) or Pseudomonas_E_sp._S36_bc31__testmultiplegenomes.RAST.CDS.2941 or Pseudomonas_E_sp._S36_bc31__testmultiplegenomes.RAST.CDS.6206

54. ATP dGMP phosphotransferase, EC 2.7.4.12, 2.7.4.8
   ATP + H+ + DGMP ⇌ ADP + DGDP  (cytosol)
   Genes: Pseudomonas_E_sp._S36_bc31__testmultiplegenomes.RAST.CDS.4385

55. ATP sulfate adenylyltransferase, EC 2.7.7.4
   ATP + Sulfate ⇌ Diphosphate + Adenosine 5'-phosphosulfate  (cytosol)
   Genes: Pseudomonas_E_sp._S36_bc31__testmultiplegenomes.RAST.CDS.3214 or Pseudomonas_E_sp._S36_bc31__testmultiplegenomes.RAST.CDS.3213

56. ATP adenylylsulfate 3 phosphotransferase, EC 2.7.1.25
   ATP + Adenosine 5'-phosphosulfate → H+ + ADP + 3'-Phosphoadenylyl sulfate  (cytosol)
   Genes: Pseudomonas_E_sp._S36_bc31__testmultiplegenomes.RAST.CDS.3634 or Pseudomonas_E_sp._S36_bc31__testmultiplegenomes.RAST.CDS.3213

57. ATP IDP phosphotransferase, EC 2.7.4.6
   ATP + IDP ⇌ ADP + ITP  (cytosol)
   Genes: Pseudomonas_E_sp._S36_bc31__testmultiplegenomes.RAST.CDS.5427

58. Inosine 5 triphosphate pyrophosphohydrolase, EC 3.6.1.-, 3.6.1.19, 3.6.1.8
   H2O + ITP → 2 H+ + Diphosphate + IMP  (cytosol)
   Genes: Pseudomonas_E_sp._S36_bc31__testmultiplegenomes.RAST.CDS.4770

59. ADP ribose ribophosphohydrolase, EC 3.6.1.-, 3.6.1.13, 3.6.1.21
   H2O + ADPribose → 2 H+ + AMP + Alpha-D-Ribose 5-phosphate  (cytosol)
   Genes: Pseudomonas_E_sp._S36_bc31__testmultiplegenomes.RAST.CDS.3620

60. 2 Deoxyadenosine 5 monophosphate phosphohydrolase, EC 3.1.3.5
   H2O + DAMP → Phosphate + Deoxyadenosine  (cytosol)
   Genes: Pseudomonas_E_sp._S36_bc31__testmultiplegenomes.RAST.CDS.6206 or Pseudomonas_E_sp._S36_bc31__testmultiplegenomes.RAST.CDS.2941 or (Pseudomonas_E_sp._S36_bc31__testmultiplegenomes.RAST.CDS.2941 or Pseudomonas_E_sp._S36_bc31__testmultiplegenomes.RAST.CDS.1656 or Pseudomonas_E_sp._S36_bc31__testmultiplegenomes.RAST.CDS.4487)

61. Deoxyadenosine aminohydrolase, EC 3.5.4.4
   H2O + H+ + Deoxyadenosine → Ammonium + Deoxyinosine  (cytosol)
   Genes: Pseudomonas_E_sp._S36_bc31__testmultiplegenomes.RAST.CDS.3418

62. Allantoate amidinohydrolase, EC 3.5.3.4
   H2O + Allantoate ⇌ Urea + (-)-Ureidoglycolate  (cytosol)
   Genes: Pseudomonas_E_sp._S36_bc31__testmultiplegenomes.RAST.CDS.2313

63. S ureidoglycolate urea lyase glyoxylate forming, EC 4.3.2.3
   (-)-Ureidoglycolate ⇌ Glyoxylate + Urea  (cytosol)
   Genes: Pseudomonas_E_sp._S36_bc31__testmultiplegenomes.RAST.CDS.2314

64. Urea amidohydrolase, EC 3.5.1.5
   H2O + 2 H+ + Urea → CO2 + 2 Ammonium  (cytosol)
   Genes: (Pseudomonas_E_sp._S36_bc31__testmultiplegenomes.RAST.CDS.3540 and Pseudomonas_E_sp._S36_bc31__testmultiplegenomes.RAST.CDS.3512 and Pseudomonas_E_sp._S36_bc31__testmultiplegenomes.RAST.CDS.3538 and Pseudomonas_E_sp._S36_bc31__testmultiplegenomes.RAST.CDS.3539) or (Pseudomonas_E_sp._S36_bc31__testmultiplegenomes.RAST.CDS.3517 and Pseudomonas_E_sp._S36_bc31__testmultiplegenomes.RAST.CDS.3514 and Pseudomonas_E_sp._S36_bc31__testmultiplegenomes.RAST.CDS.3518)

65. XTP pyrophosphohydrolase, EC 3.6.1.-, 3.6.1.19, 3.6.1.66
   H2O + XTP → 2 H+ + Diphosphate + Xanthosine 5'-phosphate  (cytosol)
   Genes: Pseudomonas_E_sp._S36_bc31__testmultiplegenomes.RAST.CDS.4770

66. ATP dIDP phosphotransferase, EC 2.7.4.6
   ATP + DIDP; 2'-deoxyinosine-5'-diphosphate(3-) ⇌ ADP + DITP(4-)  (cytosol)
   Genes: Pseudomonas_E_sp._S36_bc31__testmultiplegenomes.RAST.CDS.5427

67. 2 Deoxyinosine 5 triphosphate pyrophosphohydrolase, EC 3.6.1.-, 3.6.1.19
   H2O + DITP(4-) → 2 H+ + Diphosphate + DIMP C10H12N4O7P  (cytosol)
   Genes: Pseudomonas_E_sp._S36_bc31__testmultiplegenomes.RAST.CDS.4770

68. 5 hydroxyisourate amidohydrolase, EC 3.5.2.17
   H2O + 5-Hydroxyisourate → H+ + 5hxudidzcba  (cytosol)
   Genes: Pseudomonas_E_sp._S36_bc31__testmultiplegenomes.RAST.CDS.3945 or Pseudomonas_E_sp._S36_bc31__testmultiplegenomes.RAST.CDS.2310

69. R06605
   5hxudidzcba → CO2 + alltn_R  (cytosol)
   Genes: unknown gene

70. RXN 6201x, EC 4.1.1.97
   H+ + 5hxudidzcba → CO2 + (S)-(+)-allantoin  (cytosol)
   Genes: Pseudomonas_E_sp._S36_bc31__testmultiplegenomes.RAST.CDS.2312

71. 2 Deoxyadenosine 5 diphosphate oxidized thioredoxin 2 oxidoreductase, EC 1.17.4.1
   ADP + Reduced thioredoxin → H2O + DADP + Oxidized thioredoxin  (cytosol)
   Genes: Pseudomonas_E_sp._S36_bc31__testmultiplegenomes.RAST.CDS.5759 or Pseudomonas_E_sp._S36_bc31__testmultiplegenomes.RAST.CDS.5926

72. 2 Deoxyguanosine 5 diphosphate oxidized thioredoxin 2 oxidoreductase, EC 1.17.4.1
   GDP + Reduced thioredoxin → H2O + DGDP + Oxidized thioredoxin  (cytosol)
   Genes: (Pseudomonas_E_sp._S36_bc31__testmultiplegenomes.RAST.CDS.4497 or Pseudomonas_E_sp._S36_bc31__testmultiplegenomes.RAST.CDS.6105 or Pseudomonas_E_sp._S36_bc31__testmultiplegenomes.RAST.CDS.5 or Pseudomonas_E_sp._S36_bc31__testmultiplegenomes.RAST.CDS.5944) or Pseudomonas_E_sp._S36_bc31__testmultiplegenomes.RAST.CDS.5759 or Pseudomonas_E_sp._S36_bc31__testmultiplegenomes.RAST.CDS.5926

Genes: Pseudomonas_E_sp._S36_bc31__testmultiplegenomes.RAST.CDS.5955, Pseudomonas_E_sp._S36_bc31__testmultiplegenomes.RAST.CDS.1512, Pseudomonas_E_sp._S36_bc31__testmultiplegenomes.RAST.CDS.4456, Pseudomonas_E_sp._S36_bc31__testmultiplegenomes.RAST.CDS.4824, Pseudomonas_E_sp._S36_bc31__testmultiplegenomes.RAST.CDS.3006, Pseudomonas_E_sp._S36_bc31__testmultiplegenomes.RAST.CDS.3540, Pseudomonas_E_sp._S36_bc31__testmultiplegenomes.RAST.CDS.3512, Pseudomonas_E_sp._S36_bc31__testmultiplegenomes.RAST.CDS.3538, Pseudomonas_E_sp._S36_bc31__testmultiplegenomes.RAST.CDS.3539, Pseudomonas_E_sp._S36_bc31__testmultiplegenomes.RAST.CDS.3517, Pseudomonas_E_sp._S36_bc31__testmultiplegenomes.RAST.CDS.3514, Pseudomonas_E_sp._S36_bc31__testmultiplegenomes.RAST.CDS.3518, Pseudomonas_E_sp._S36_bc31__testmultiplegenomes.RAST.CDS.5658, Pseudomonas_E_sp._S36_bc31__testmultiplegenomes.RAST.CDS.5024, Pseudomonas_E_sp._S36_bc31__testmultiplegenomes.RAST.CDS.3858, Pseudomonas_E_sp._S36_bc31__testmultiplegenomes.RAST.CDS.2941, Pseudomonas_E_sp._S36_bc31__testmultiplegenomes.RAST.CDS.6206, Pseudomonas_E_sp._S36_bc31__testmultiplegenomes.RAST.CDS.2198, Pseudomonas_E_sp._S36_bc31__testmultiplegenomes.RAST.CDS.3618, Pseudomonas_E_sp._S36_bc31__testmultiplegenomes.RAST.CDS.3813, Pseudomonas_E_sp._S36_bc31__testmultiplegenomes.RAST.CDS.5427, Pseudomonas_E_sp._S36_bc31__testmultiplegenomes.RAST.CDS.4385, Pseudomonas_E_sp._S36_bc31__testmultiplegenomes.RAST.CDS.3598, Pseudomonas_E_sp._S36_bc31__testmultiplegenomes.RAST.CDS.4383, Pseudomonas_E_sp._S36_bc31__testmultiplegenomes.RAST.CDS.5954, Pseudomonas_E_sp._S36_bc31__testmultiplegenomes.RAST.CDS.5587, Pseudomonas_E_sp._S36_bc31__testmultiplegenomes.RAST.CDS.2450, Pseudomonas_E_sp._S36_bc31__testmultiplegenomes.RAST.CDS.3634, Pseudomonas_E_sp._S36_bc31__testmultiplegenomes.RAST.CDS.3213, Pseudomonas_E_sp._S36_bc31__testmultiplegenomes.RAST.CDS.3214, Pseudomonas_E_sp._S36_bc31__testmultiplegenomes.RAST.CDS.4770, Pseudomonas_E_sp._S36_bc31__testmultiplegenomes.RAST.CDS.2314, Pseudomonas_E_sp._S36_bc31__testmultiplegenomes.RAST.CDS.3620, Pseudomonas_E_sp._S36_bc31__testmultiplegenomes.RAST.CDS.2102, Pseudomonas_E_sp._S36_bc31__testmultiplegenomes.RAST.CDS.449, Pseudomonas_E_sp._S36_bc31__testmultiplegenomes.RAST.CDS.1656, Pseudomonas_E_sp._S36_bc31__testmultiplegenomes.RAST.CDS.4487, Pseudomonas_E_sp._S36_bc31__testmultiplegenomes.RAST.CDS.3482, Pseudomonas_E_sp._S36_bc31__testmultiplegenomes.RAST.CDS.5445, Pseudomonas_E_sp._S36_bc31__testmultiplegenomes.RAST.CDS.5258, Pseudomonas_E_sp._S36_bc31__testmultiplegenomes.RAST.CDS.3583, Pseudomonas_E_sp._S36_bc31__testmultiplegenomes.RAST.CDS.5446, Pseudomonas_E_sp._S36_bc31__testmultiplegenomes.RAST.CDS.3418, Pseudomonas_E_sp._S36_bc31__testmultiplegenomes.RAST.CDS.3413, Pseudomonas_E_sp._S36_bc31__testmultiplegenomes.RAST.CDS.2213, Pseudomonas_E_sp._S36_bc31__testmultiplegenomes.RAST.CDS.2011, Pseudomonas_E_sp._S36_bc31__testmultiplegenomes.RAST.CDS.2211, Pseudomonas_E_sp._S36_bc31__testmultiplegenomes.RAST.CDS.1817, Pseudomonas_E_sp._S36_bc31__testmultiplegenomes.RAST.CDS.2210, Pseudomonas_E_sp._S36_bc31__testmultiplegenomes.RAST.CDS.4428, Pseudomonas_E_sp._S36_bc31__testmultiplegenomes.RAST.CDS.2313, Pseudomonas_E_sp._S36_bc31__testmultiplegenomes.RAST.CDS.3483, Pseudomonas_E_sp._S36_bc31__testmultiplegenomes.RAST.CDS.22, Pseudomonas_E_sp._S36_bc31__testmultiplegenomes.RAST.CDS.21, Pseudomonas_E_sp._S36_bc31__testmultiplegenomes.RAST.CDS.3078, Pseudomonas_E_sp._S36_bc31__testmultiplegenomes.RAST.CDS.2694, Pseudomonas_E_sp._S36_bc31__testmultiplegenomes.RAST.CDS.3945, Pseudomonas_E_sp._S36_bc31__testmultiplegenomes.RAST.CDS.2310, Pseudomonas_E_sp._S36_bc31__testmultiplegenomes.RAST.CDS.4320, Pseudomonas_E_sp._S36_bc31__testmultiplegenomes.RAST.CDS.4319, Pseudomonas_E_sp._S36_bc31__testmultiplegenomes.RAST.CDS.5759, Pseudomonas_E_sp._S36_bc31__testmultiplegenomes.RAST.CDS.5926, Pseudomonas_E_sp._S36_bc31__testmultiplegenomes.RAST.CDS.4497, Pseudomonas_E_sp._S36_bc31__testmultiplegenomes.RAST.CDS.6105, Pseudomonas_E_sp._S36_bc31__testmultiplegenomes.RAST.CDS.5, Pseudomonas_E_sp._S36_bc31__testmultiplegenomes.RAST.CDS.5944, Pseudomonas_E_sp._S36_bc31__testmultiplegenomes.RAST.CDS.2312